Reactions with no subsystem in Erysipelothrix rhusiopathiae SY1027 (part 8 of 12)
Subsystem of communityA_1313290_3_modelXA_1000569_4_model (LuisSoares/MMinte), a genome-scale metabolic model of Erysipelothrix rhusiopathiae SY1027. It holds 1714 reactions and 1170 genes.

984. UDP N acetyl D mannosamine N acetyl beta D glucosaminyldiphosphoundecaprenol beta 1 4 N acetylmannosaminyltransferase (modelB_rxn03852_c0)
   UDP N acetyl D mannosamine + Undecaprenyl diphospho N acetyl glucosamine <-> UDP + N Acetyl beta D mannosaminyl 1 4 N acetyl D glucosaminyldiphosphoundecaprenol  (cytosol_0)
   Genes: fig|1000569.4.peg.1147

985. CDP glycerol polyglycerophosphate glycerophosphotransferase (modelB_rxn10192_c0)
   45 CDPglycerol + N Acetyl beta D mannosaminyl 1 4 N acetyl D glucosaminyldiphosphoundecaprenol -> 45 CMP + 45 H + Prenol 45n teichoic acid  (cytosol_0)
   Genes: unknown gene

986. Polyglycerol phosphate alpha glucosyltransferase (modelB_rxn10193_c0)
   45 UDP glucose + Prenol 45n teichoic acid -> 45 UDP + Prenol 45n teichoic acid glucose substituted  (cytosol_0)
   Genes: unknown gene

987. Teichoic acid glucose substituted export (modelB_rxn10195_c0)
   Prenol 45n teichoic acid glucose substituted + Peptidoglycan polymer n 1 subunits -> H + Undecaprenylphosphate + glycerol teichoic acid n45 linked glucose substituted  (cytosol_0)
   Genes: unknown gene

988. Teichoic acid unsubstituted export (modelB_rxn10194_c0)
   Prenol 45n teichoic acid + Peptidoglycan polymer n 1 subunits -> H + Undecaprenylphosphate + glycerol teichoic acid n45 linked unsubstituted  (cytosol_0)
   Genes: unknown gene

989. D alanine polyphosphoribitol ligase (modelB_rxn10191_c0)
   45 ATP + 45 D Alanine + Prenol 45n teichoic acid -> 45 PPi + 45 AMP + 90 H + Prenol 45n teichoic acid alanine substituted  (cytosol_0)
   Genes: unknown gene

990. Teichoic acid D alanine substituted export (modelB_rxn10196_c0)
   Prenol 45n teichoic acid alanine substituted + Peptidoglycan polymer n 1 subunits -> H + Undecaprenylphosphate + glycerol teichoic acid n45 linked D ala substituted  (cytosol_0)
   Genes: unknown gene

991. 3 Phosphoserine 2 oxoglutarate aminotransferase (modelB_rxn02914_c0)
   2 Oxoglutarate + phosphoserine <-> L Glutamate + 3 Phosphonooxypyruvate  (cytosol_0)
   Genes: fig|1000569.4.peg.834

992. 7 8 dihydropteroate L glutamate ligase ADP forming (modelB_rxn01603_c0)
   ATP + L Glutamate + Dihydropteroate -> ADP + Phosphate + H + Dihydrofolate  (cytosol_0)
   Genes: (fig|1000569.4.peg.1025) and (fig|1000569.4.peg.1025)

993. Formate dihydrofolate ligase ADP forming (modelB_rxn01604_c0)
   ATP + Formate + Dihydrofolate <-> ADP + Phosphate + 10 Formyldihydrofolate  (cytosol_0)
   Genes: fig|1000569.4.peg.1379

994. dihydrofolate NADP oxidoreductase (modelB_rxn01602_c0)
   NADP + Dihydrofolate <-> NADPH + H + Folate  (cytosol_0)
   Genes: RefSeq.1000569.4.NZ_AFUG01000009.CDS.2707.3225.rev or (fig|1000569.4.peg.436)

995. 5 6 7 8 tetrahydrofolate NADP oxidoreductase (modelB_rxn00686_c0)
   NADP + Tetrahydrofolate <-> NADPH + H + Dihydrofolate  (cytosol_0)
   Genes: RefSeq.1000569.4.NZ_AFUG01000009.CDS.2707.3225.rev or (fig|1000569.4.peg.436)

996. Tetrahydrofolate L glutamate gamma ligase ADP forming (modelB_rxn00689_c0)
   ATP + L Glutamate + Tetrahydrofolate -> ADP + Phosphate + H + THF L glutamate  (cytosol_0)
   Genes: (fig|1000569.4.peg.1025) and (fig|1000569.4.peg.1025)

997. O Phospho 4 hydroxy L threonine 2 oxoglutarate aminotransferase (modelB_rxn03445_c0)
   2 Oxoglutarate + 4 Phosphonooxy threonine <-> L Glutamate + 2 Oxo 3 hydroxy 4 phosphobutanoate  (cytosol_0)
   Genes: fig|1000569.4.peg.834

998. L Alanine 2 oxoglutarate aminotransferase (modelB_rxn00191_c0)
   Pyruvate + L Glutamate -> 2 Oxoglutarate + L Alanine  (cytosol_0)
   Genes: unknown gene

999. menaquinone biosynthesis protein related (modelB_rxn04675_c0)
   2 Oxoglutarate + H + Isochorismate -> CO2 + Pyruvate + SHCHC  (cytosol_0)
   Genes: unknown gene

1000. N D 1 carboxyethyl beta alanine NAD oxidoreductase beta alanine forming (modelB_rxn00655_c0)
   H2O + NAD + beta Alanopine <-> NADH + Pyruvate + H + beta Alanine  (cytosol_0)
   Genes: RefSeq.1000569.4.NZ_AFUG01000009.CDS.2707.3225.rev or (fig|1000569.4.peg.436)

1001. L Aspartate 4 semialdehyde hydro lyase adding pyruvate and cyclizing (modelB_rxn01644_c0)
   Pyruvate + L Aspartate4 semialdehyde -> 2 H2O + H + Dihydrodipicolinate  (cytosol_0)
   Genes: RefSeq_._1000569_._4_._NZ_AFUG01000035_._CDS_._7664_._8557_._rev

1002. 2 3 4 5 Tetrahydrodipicolinate NAD oxidoreductase (modelB_rxn02928_c0)
   NAD + tetrahydrodipicolinate <-> NADH + H + Dihydrodipicolinate  (cytosol_0)
   Genes: RefSeq_._1000569_._4_._NZ_AFUG01000035_._CDS_._9629_._10426_._rev

1003. 2 3 4 5 Tetrahydrodipicolinate NADP oxidoreductase (modelB_rxn02929_c0)
   NADP + tetrahydrodipicolinate <-> NADPH + H + Dihydrodipicolinate  (cytosol_0)
   Genes: RefSeq_._1000569_._4_._NZ_AFUG01000035_._CDS_._9629_._10426_._rev

1004. S Lactate NAD oxidoreductase (modelB_rxn00499_c0)
   NAD + L Lactate <-> NADH + Pyruvate + H  (cytosol_0)
   Genes: ((fig|1000569.4.peg.1298) or (fig|1000569.4.peg.1166) or (fig|1000569.4.peg.757)) or ((fig|1000569.4.peg.1298) or (fig|1000569.4.peg.1166) or (fig|1000569.4.peg.757))

1005. ATP pyruvate water phosphotransferase (modelB_rxn00147_c0)
   H2O + ATP + Pyruvate -> Phosphate + AMP + Phosphoenolpyruvate + 3 H  (cytosol_0)
   Genes: (fig|1000569.4.peg.314) or (fig|1000569.4.peg.1094)

1006. Phosphoenolpyruvate D erythrose 4 phosphate C 1 carboxyvinyltransferase phosphate hydrolysing 2 carboxy 2 oxoethyl forming (modelB_rxn01332_c0)
   H2O + Phosphoenolpyruvate + D Erythrose4 phosphate -> Phosphate + DAHP  (cytosol_0)
   Genes: (fig|1000569.4.peg.1470) and unknown genes

1007. 2 Dehydro 3 deoxy D arabino heptonate 7 phosphate phosphate lyase cyclyzing (modelB_rxn02212_c0)
   DAHP -> Phosphate + 5 Dehydroquinate  (cytosol_0)
   Genes: RefSeq.1000569.4.NZ_AFUG01000049.CDS.39286.40356.rev or (fig|1000569.4.peg.1469)

1008. 3 Dehydroquinate hydro lyase (modelB_rxn02213_c0)
   5 Dehydroquinate -> H2O + 3 Dehydroshikimate  (cytosol_0)
   Genes: fig|1000569.4.peg.107

1009. Shikimate NADP 3 oxidoreductase (modelB_rxn01740_c0)
   NADP + Shikimate <-> NADPH + H + 3 Dehydroshikimate  (cytosol_0)
   Genes: fig|1000569.4.peg.1466

1010. pyruvate pyruvate acetaldehydetransferase decarboxylating (modelB_rxn00003_c0)
   CO2 + ALCTT <-> 2 Pyruvate + H  (cytosol_0)
   Genes: RefSeq_._1000569_._4_._NZ_AFUG01000005_._CDS__SBML_DOT:SBML_DOT__1719_._rev

1011. 3E 4 2 hydroxyphenyl 2 oxobut 3 enoate hydro lyase (modelB_rxn03484_c0)
   Pyruvate + Salicylaldehyde <-> H2O + trans O Hydroxybenzylidenepyruvate  (cytosol_0)
   Genes: fig|1000569.4.peg.569

1012. 3 Mercaptopyruvate cyanide sulfurtransferase (modelB_rxn02229_c0)
   Sulfite + Mercaptopyruvate <-> Pyruvate + H2S2O3  (cytosol_0)
   Genes: RefSeq.1000569.4.NZ_AFUG01000043.CDS.88691.89683.rev or (fig|1000569.4.peg.1383)

1013. S Lactate ferricytochrome c 2 oxidoreductase (modelB_rxn00145_c0)
   2 Cytochrome c3 + L Lactate <-> Pyruvate + 2 H + 2 Cytochrome c2  (cytosol_0)
   Genes: (fig|1000569.4.peg.1298) or (fig|1000569.4.peg.1166) or (fig|1000569.4.peg.757)

1014. 3 sulfolactate bisulfite lyase (modelB_rxn07449_c0)
   3 Sulfolactate <-> Pyruvate + Sulfite  (cytosol_0)
   Genes: fig|1000569.4.peg.415

1015. pyruvate thiamin diphosphate acetaldehydetransferase decarboxylating (modelB_rxn00011_c0)
   Pyruvate + TPP + H -> CO2 + 2 Hydroxyethyl ThPP  (cytosol_0)
   Genes: ((fig|1000569.4.peg.1157) and (fig|1000569.4.peg.1158)) or RefSeq.1000569.4.NZ_AFUG01000005.CDS__SBML_DOT:SBML_DOT__1719.rev

1016. 2 Acetolactate pyruvate lyase carboxylating (modelB_rxn02185_c0)
   TPP + ALCTT <-> Pyruvate + 2 Hydroxyethyl ThPP  (cytosol_0)
   Genes: ((fig|1000569.4.peg.1157) and (fig|1000569.4.peg.1158)) or RefSeq.1000569.4.NZ_AFUG01000005.CDS__SBML_DOT:SBML_DOT__1719.rev

1017. N2 D 1 carboxylethyl L lysine NADP oxidoreductase L lysine forming (modelB_rxn00314_c0)
   H2O + NADP + Lysopine <-> NADPH + Pyruvate + L Lysine + H  (cytosol_0)
   Genes: RefSeq.1000569.4.NZ_AFUG01000048.CDS.10351.11151.rev or (fig|1000569.4.peg.1428)

1018. 2 dehydro 3 deoxy D galactonate 6 phosphate D glyceraldehyde 3 phosphate lyase pyruvate forming (modelB_rxn00783_c0)
   2 Dehydro 3 deoxy D galactonate 6 phosphate <-> Pyruvate + Glyceraldehyde3 phosphate  (cytosol_0)
   Genes: RefSeq_._1000569_._4_._NZ_AFUG01000011_._CDS_._22254_._22619_._rev

1019. pyruvate 2 oxobutanoate acetaldehydetransferase decarboxylating (modelB_rxn08043_c0)
   Pyruvate + H + 2 Oxobutyrate <-> CO2 + 2 Aceto 2 hydroxybutanoate  (cytosol_0)
   Genes: RefSeq_._1000569_._4_._NZ_AFUG01000005_._CDS__SBML_DOT:SBML_DOT__1719_._rev

1020. S 2 Aceto 2 hydroxybutanoate NADP oxidoreductase isomerizing (modelB_rxn03436_c0)
   2 Aceto 2 hydroxybutanoate <-> R 3 Hydroxy 3 methyl 2 oxopentanoate  (cytosol_0)
   Genes: (RefSeq.1000569.4.NZ_AFUG01000038.CDS.7921.8931.fwd or (fig|1000569.4.peg.1156)) or (RefSeq.1000569.4.NZ_AFUG01000038.CDS.7921.8931.fwd or (fig|1000569.4.peg.1156))

1021. 2 3 Dihydroxy 3 methylpentanoate NADP oxidoreductase isomerizing (modelB_rxn03435_c0)
   NADP + 2 3 Dihydroxy 3 methylvalerate <-> NADPH + H + R 3 Hydroxy 3 methyl 2 oxopentanoate  (cytosol_0)
   Genes: (RefSeq.1000569.4.NZ_AFUG01000038.CDS.7921.8931.fwd or (fig|1000569.4.peg.1156)) or (RefSeq.1000569.4.NZ_AFUG01000038.CDS.7921.8931.fwd or (fig|1000569.4.peg.1156))

1022. S 2 Aceto 2 hydroxybutanoate pyruvate lyase carboxylating (modelB_rxn03194_c0)
   2 Oxobutyrate + 2 Hydroxyethyl ThPP <-> TPP + 2 Aceto 2 hydroxybutanoate  (cytosol_0)
   Genes: ((fig|1000569.4.peg.1157) and (fig|1000569.4.peg.1158)) or RefSeq.1000569.4.NZ_AFUG01000005.CDS__SBML_DOT:SBML_DOT__1719.rev

1023. R07600 (modelB_rxn07431_c0)
   Lipoamide + 2 Methyl 1 hydroxypropyl TPP <-> TPP + S 2 Methylpropionyl dihydrolipoamide  (cytosol_0)
   Genes: RefSeq_._1000569_._4_._NZ_AFUG01000036_._CDS_._50709_._54242_._rev or RefSeq_._1000569_._4_._NZ_AFUG01000009_._CDS_._11077_._14592_._rev

1024. R07603 (modelB_rxn07434_c0)
   TPP + H + 3MOP -> CO2 + 2 Methyl 1 hydroxybutyl TPP  (cytosol_0)
   Genes: RefSeq_._1000569_._4_._NZ_AFUG01000036_._CDS_._50709_._54242_._rev or RefSeq_._1000569_._4_._NZ_AFUG01000009_._CDS_._11077_._14592_._rev

1025. R07604 (modelB_rxn07435_c0)
   Lipoamide + 2 Methyl 1 hydroxybutyl TPP <-> TPP + S 2 Methylbutanoyl dihydrolipoamide E  (cytosol_0)
   Genes: RefSeq_._1000569_._4_._NZ_AFUG01000036_._CDS_._50709_._54242_._rev or RefSeq_._1000569_._4_._NZ_AFUG01000009_._CDS_._11077_._14592_._rev

1026. R07602 (modelB_rxn07433_c0)
   Lipoamide + 3 Methyl 1 hydroxybutyl TPP <-> TPP + S 3 Methylbutanoyl dihydrolipoamide E  (cytosol_0)
   Genes: RefSeq_._1000569_._4_._NZ_AFUG01000036_._CDS_._50709_._54242_._rev or RefSeq_._1000569_._4_._NZ_AFUG01000009_._CDS_._11077_._14592_._rev

1027. R07599 (modelB_rxn07430_c0)
   TPP + H + 3 Methyl 2 oxobutanoate -> CO2 + 2 Methyl 1 hydroxypropyl TPP  (cytosol_0)
   Genes: RefSeq_._1000569_._4_._NZ_AFUG01000036_._CDS_._50709_._54242_._rev or RefSeq_._1000569_._4_._NZ_AFUG01000009_._CDS_._11077_._14592_._rev

1028. ATP thiamin phosphate phosphotransferase (modelB_rxn00438_c0)
   ATP + H + Thiamine phosphate <-> ADP + TPP  (cytosol_0)
   Genes: fig|1000569.4.peg.454

1029. R07601 (modelB_rxn07432_c0)
   TPP + H + 4MOP -> CO2 + 3 Methyl 1 hydroxybutyl TPP  (cytosol_0)
   Genes: RefSeq_._1000569_._4_._NZ_AFUG01000036_._CDS_._50709_._54242_._rev or RefSeq_._1000569_._4_._NZ_AFUG01000009_._CDS_._11077_._14592_._rev

1030. 4 methyl 2 oxopentanoate dihydrolipoyllysine residue 2 methylpropanoyltransferase lipoyllysine 2 oxidoreductase decarboxylating acceptor 2 methylpropanoylating (modelB_rxn06031_c0)
   H + 4MOP + Lipoamide <-> CO2 + S 3 Methylbutanoyl dihydrolipoamide E  (cytosol_0)
   Genes: RefSeq_._1000569_._4_._NZ_AFUG01000036_._CDS_._50709_._54242_._rev or RefSeq_._1000569_._4_._NZ_AFUG01000009_._CDS_._11077_._14592_._rev

1031. 3 methylbutanoyl CoA enzyme N6 dihydrolipoyllysine S 3 methylbutanoyltransferase (modelB_rxn06586_c0)
   CoA + S 3 Methylbutanoyl dihydrolipoamide E -> Dihydrolipoamide + Isovaleryl CoA  (cytosol_0)
   Genes: unknown gene

1032. Dihydrolipoamide NAD oxidoreductase (modelB_rxn01241_c0)
   NAD + Dihydrolipoamide <-> NADH + H + Lipoamide  (cytosol_0)
   Genes: fig|1000569.4.peg.1241

1033. 3 methyl 2 oxobutanoate dihydrolipoyllysine residue 2 methylpropanoyltransferase lipoyllysine 2 oxidoreductase decarboxylating acceptor 2 methylpropanoylating (modelB_rxn01244_c0)
   H + 3 Methyl 2 oxobutanoate + Lipoamide <-> CO2 + S 2 Methylpropionyl dihydrolipoamide  (cytosol_0)
   Genes: RefSeq_._1000569_._4_._NZ_AFUG01000036_._CDS_._50709_._54242_._rev or RefSeq_._1000569_._4_._NZ_AFUG01000009_._CDS_._11077_._14592_._rev

1034. S 3 Methyl 2 oxopentanoate dihydrolipoyllysine residue 2 methylpropanoyltransferase lipoyllysine 2 oxidoreductase decarboxylating acceptor 2 methylpropanoylating (modelB_rxn06621_c0)
   H + Lipoamide + 3MOP <-> CO2 + S 2 Methylbutanoyl dihydrolipoamide E  (cytosol_0)
   Genes: RefSeq_._1000569_._4_._NZ_AFUG01000036_._CDS_._50709_._54242_._rev or RefSeq_._1000569_._4_._NZ_AFUG01000009_._CDS_._11077_._14592_._rev

1035. S 2 methylbutanoyl CoA enzyme N6 dihydrolipoyllysine S 2 methylbutanoyltransferase (modelB_rxn06335_c0)
   CoA + S 2 Methylbutanoyl dihydrolipoamide E -> Dihydrolipoamide + 2 Methylbutyryl CoA  (cytosol_0)
   Genes: unknown gene

1036. S 2 methylbutanoyl CoA oxygen 2 3 oxidoreductase (modelB_rxn02268_c0)
   O2 + 2 2 Methylbutyryl CoA -> 2 H2O + 2 Tiglyl CoA  (cytosol_0)
   Genes: RefSeq.1000569.4.NZ_AFUG01000005.CDS.9174.10319.fwd or RefSeq.1000569.4.NZ_AFUG01000004.CDS.10518.11657.rev or (fig|1000569.4.peg.44) or (fig|1000569.4.peg.330) or (fig|1000569.4.peg.113)

1037. 3 methylbutanoyl CoA acyl carrier protein transferase (modelB_rxn05383_c0)
   Isovaleryl CoA + ACP <-> CoA + H + isovaleryl ACP  (cytosol_0)
   Genes: fig|1000569.4.peg.1081

1038. 3 methylbutanoyl ACP malonyl acyl carrier protein C acyltransferase decarboxylating (modelB_rxn05384_c0)
   Malonyl acyl carrierprotein + isovaleryl ACP -> CO2 + ACP + 5 methyl 3 oxo hexanoyl ACP  (cytosol_0)
   Genes: (fig|1000569.4.peg.1082) and (fig|1000569.4.peg.1077)

1039. Malonyl CoA acyl carrier protein S malonyltransferase (modelB_rxn05465_c0)
   H + Malonyl CoA + ACP <-> CoA + Malonyl acyl carrierprotein  (cytosol_0)
   Genes: (fig|1000569.4.peg.1081) or RefSeq.1000569.4.NZ_AFUG01000021.CDS.55901.57082.rev

1040. 7 methyl octanoyl ACP malonyl acyl carrier protein C acyltransferase decarboxylating (modelB_rxn05392_c0)
   Malonyl acyl carrierprotein + 7 methyl octanoyl ACP -> CO2 + ACP + 9 methyl 3 oxo decanoyl ACP  (cytosol_0)
   Genes: (fig|1000569.4.peg.1082) and (fig|1000569.4.peg.1077)

1041. CoA apo acyl carrier protein pantetheinephosphotransferase (modelB_rxn06023_c0)
   CoA + apo ACP <-> Adenosine 3 5 bisphosphate + ACP  (cytosol_0)
   Genes: fig|1000569.4.peg.1205

1042. Adenosine 3 5 bisphosphate 3 phosphohydrolase (modelB_rxn00137_c0)
   H2O + Adenosine 3 5 bisphosphate -> Phosphate + AMP  (cytosol_0)
   Genes: unknown gene

1043. 12 methyl tetra decanoyl ACP acyl carrier protein transferase (modelB_rxn05451_c0)
   CoA + 2 H + 12 methyl tetra decanoyl ACP <-> fa4coa + ACP  (cytosol_0)
   Genes: fig|1000569.4.peg.1081

1044. 12 methyl tridecanoyl ACP acyl carrier protein transferase (modelB_rxn05455_c0)
   CoA + 2 H + 12 methyl tridecanoyl ACP <-> fa1coa + ACP  (cytosol_0)
   Genes: fig|1000569.4.peg.1081

1045. acetyl CoA acyl carrier protein S acetyltransferase (modelB_rxn05349_c0)
   Acetyl CoA + ACP <-> CoA + Acetyl ACP  (cytosol_0)
   Genes: ((fig|1000569.4.peg.1082) and (fig|1000569.4.peg.1077)) or RefSeq.1000569.4.NZ_AFUG01000021.CDS.55901.57082.rev

1046. Acyl acyl carrier protein malonyl acyl carrier protein C acyltransferase decarboxylating (modelB_rxn05347_c0)
   Malonyl acyl carrierprotein + Acetyl ACP -> CO2 + Acetoacetyl ACP + ACP  (cytosol_0)
   Genes: ((fig|1000569.4.peg.1082) and (fig|1000569.4.peg.1077)) or RefSeq.1000569.4.NZ_AFUG01000021.CDS.55901.57082.rev

1047. 3R 3 Hydroxybutanoyl acyl carrier protein NADP oxidoreductase (modelB_rxn05339_c0)
   NADP + R 3 Hydroxybutanoyl acyl carrier protein <-> NADPH + Acetoacetyl ACP  (cytosol_0)
   Genes: ((fig|1000569.4.peg.939) or (fig|1000569.4.peg.1080)) or RefSeq.1000569.4.NZ_AFUG01000035.CDS.104612.105355.rev or RefSeq.1000569.4.NZ_AFUG01000021.CDS.55901.57082.rev

1048. Fatty acid biosynthesis n C18 0 (modelB_rxn10954_c0)
   16 NADPH + 15 H + Acetoacetyl ACP + 7 Malonyl acyl carrierprotein -> 8 H2O + 16 NADP + 7 CO2 + 7 ACP + Octadecanoyl ACP  (cytosol_0)
   Genes: unknown gene

1049. 15 methyl hexa decanoyl ACP acyl carrier protein transferase (modelB_rxn05454_c0)
   CoA + 2 H + 15 methyl hexa decanoyl ACP <-> fa11coa + ACP  (cytosol_0)
   Genes: fig|1000569.4.peg.1081

1050. isoheptadecanoyl 1 acylglycerol 3 phosphate O acyltransferase (modelB_rxn10214_c0)
   fa11coa + 1 isoheptadecanoyl sn glycerol 3 phosphate -> CoA + H + 1 2 diisoheptadecanoyl sn glycerol 3 phosphate  (cytosol_0)
   Genes: unknown gene

1051. isoheptadecanoyl phosphatidate cytidylyltransferase (modelB_rxn10220_c0)
   CTP + 1 2 diisoheptadecanoyl sn glycerol 3 phosphate <-> PPi + H + CDP 1 2 diisoheptadecanoylglycerol  (cytosol_0)
   Genes: (fig|1000569.4.peg.492) or RefSeq.1000569.4.NZ_AFUG01000011.CDS.29219.30046.rev

1052. isoheptadecanoyl CDPdiacylglycerol serine O phosphatidyltransferase (modelB_rxn10226_c0)
   L Serine + CDP 1 2 diisoheptadecanoylglycerol -> CMP + 2 H + Diisoheptadecanoylphosphatidylserine  (cytosol_0)
   Genes: fig|1000569.4.peg.1145

1053. isoheptadecanoyl phosphatidylserine decarboxylase (modelB_rxn10232_c0)
   2 H + Diisoheptadecanoylphosphatidylserine <-> CO2 + Diisoheptadecanoylphosphatidylethanolamine  (cytosol_0)
   Genes: RefSeq.1000569.4.NZ_AFUG01000036.CDS.59081.59719.rev or (fig|1000569.4.peg.1146)

1054. isoheptadecanoyl CDPdiacylglycerol sn glycerol 3 phosphate 3 phosphatidyltransferase (modelB_rxn10259_c0)
   Glycerol 3 phosphate + CDP 1 2 diisoheptadecanoylglycerol -> CMP + Diisoheptadecanoylphosphatidylglycerophosphate  (cytosol_0)
   Genes: unknown gene

1055. isoheptadecanoyl Phosphatidylglycerophosphate phosphohydrolase (modelB_rxn10265_c0)
   H2O + Diisoheptadecanoylphosphatidylglycerophosphate -> Phosphate + H + Diisoheptadecanoylphosphatidylglycerol  (cytosol_0)
   Genes: unknown gene

1056. isoheptadecanoyl cardiolipin synthase (modelB_rxn10337_c0)
   2 Diisoheptadecanoylphosphatidylglycerol -> Glycerol + Isoheptadecanoylcardiolipin B subtilis  (cytosol_0)
   Genes: unknown gene

1057. ATP glycerol 3 phosphotransferase (modelB_rxn00615_c0)
   ATP + Glycerol <-> ADP + H + Glycerol 3 phosphate  (cytosol_0)
   Genes: (fig|1000569.4.peg.1501) or RefSeq.1000569.4.NZ_AFUG01000049.CDS.77619.79121.rev

1058. sn glycerol 3 phosphate ubiquinone oxidoreductase (modelB_rxn14017_c0)
   Glycerol 3 phosphate + Q <-> Glycerone phosphate + QH2  (cytosol_0)
   Genes: fig|1000569.4.peg.1499

1059. D glyceraldehyde 3 phosphate aldose ketose isomerase (modelB_rxn00747_c0)
   Glyceraldehyde3 phosphate <-> Glycerone phosphate  (cytosol_0)
   Genes: fig|1000569.4.peg.35

1060. Sedoheptulose 1 7 bisphosphate D glyceraldehyde 3 phosphate lyase (modelB_rxn01334_c0)
   Sedoheptulose 1 7 bisphosphate <-> Glycerone phosphate + D Erythrose4 phosphate  (cytosol_0)
   Genes: fig|1000569.4.peg.626

1061. D fructose 1 6 bisphosphate D glyceraldehyde 3 phosphate lyase glycerone phosphate forming (modelB_rxn00786_c0)
   D fructose 1 6 bisphosphate <-> Glycerone phosphate + Glyceraldehyde3 phosphate  (cytosol_0)
   Genes: fig|1000569.4.peg.626

1062. D Fructose 1 phosphate D glyceraldehyde 3 phosphate lyase (modelB_rxn01870_c0)
   D fructose 1 phosphate <-> Glycerone phosphate + D Glyceraldehyde  (cytosol_0)
   Genes: fig|1000569.4.peg.626

1063. Acyl CoA glycerone phosphate O acyltransferase (modelB_rxn05919_c0)
   Glycerone phosphate + Acyl CoA <-> CoA + Acylglycerone phosphate  (cytosol_0)
   Genes: (fig|1000569.4.peg.665) or RefSeq.1000569.4.NZ_AFUG01000021.CDS.19907.20446.rev

1064. sn Glycerol 3 phosphate acceptor 2 oxidoreductase (modelB_rxn00616_c0)
   FAD + H + Glycerol 3 phosphate <-> Glycerone phosphate + FADH2  (cytosol_0)
   Genes: fig|1000569.4.peg.1499

1065. sn glycerol 3 phosphate quinone oxidoreductase (modelB_rxn14229_c0)
   Glycerol 3 phosphate + Chinone <-> Glycerone phosphate + Quinol  (cytosol_0)
   Genes: fig|1000569.4.peg.1499

1066. Glycerol NAD oxidoreductase (modelB_rxn00763_c0)
   NAD + Glycerol <-> NADH + H + D Glyceraldehyde  (cytosol_0)
   Genes: (fig|1000569.4.peg.366) or (fig|1000569.4.peg.1437) or (fig|1000569.4.peg.365)

1067. D Glyceraldehyde NAD oxidoreductase (modelB_rxn01286_c0)
   H2O + NAD + D Glyceraldehyde -> NADH + 2 H + Glycerate  (cytosol_0)
   Genes: fig|1000569.4.peg.30

1068. ATP R glycerate 3 phosphotransferase (modelB_rxn01102_c0)
   ATP + Glycerate <-> ADP + H + 3 Phosphoglycerate  (cytosol_0)
   Genes: (fig|1000569.4.peg.586) or (fig|1000569.4.peg.947)

1069. ATP 3 phospho D glycerate 1 phosphotransferase (modelB_rxn01100_c0)
   ATP + 3 Phosphoglycerate <-> ADP + 1 3 Bisphospho D glycerate  (cytosol_0)
   Genes: RefSeq.1000569.4.NZ_AFUG01000004.CDS.3245.4423.rev or (fig|1000569.4.peg.36)

1070. D glyceraldehyde 3 phosphate NAD oxidoreductase phosphorylating (modelB_rxn00781_c0)
   NAD + Phosphate + Glyceraldehyde3 phosphate <-> NADH + H + 1 3 Bisphospho D glycerate  (cytosol_0)
   Genes: (fig|1000569.4.peg.37) or (fig|1000569.4.peg.310) or (fig|1000569.4.peg.40) or (fig|1000569.4.peg.1209)

1071. 3 phospho D glyceroyl phosphate alpha D glucose 1 phosphate 6 phosphotransferase (modelB_rxn01215_c0)
   H + Glucose 1 phosphate + 1 3 Bisphospho D glycerate <-> 3 Phosphoglycerate + alpha D glucose 1 6 biphosphate  (cytosol_0)
   Genes: (fig|1000569.4.peg.896) or RefSeq.1000569.4.NZ_AFUG01000032.CDS.25970.26932.fwd

1072. 2 Phospho D glycerate 2 3 phosphomutase (modelB_rxn01106_c0)
   2 Phospho D glycerate <-> 3 Phosphoglycerate  (cytosol_0)
   Genes: (fig|1000569.4.peg.832) or (RefSeq.1000569.4.NZ_AFUG01000040.CDS.11127.12665.rev or (fig|1000569.4.peg.1208))

1073. 3 Phospho D glycerate NAD 2 oxidoreductase (modelB_rxn01101_c0)
   NAD + 3 Phosphoglycerate <-> NADH + H + 3 Phosphonooxypyruvate  (cytosol_0)
   Genes: ((fig|1000569.4.peg.1365) or (fig|1000569.4.peg.833) or (fig|1000569.4.peg.134)) or RefSeq.1000569.4.NZ_AFUG01000029.CDS.48113.49705.rev

1074. 3 phospho D glycerate 1 2 phosphomutase (modelB_rxn01216_c0)
   H + 1 3 Bisphospho D glycerate <-> DPG  (cytosol_0)
   Genes: fig|1000569.4.peg.449

1075. R03298 (modelB_rxn02362_c0)
   ATP + DPG <-> ADP + Phosphate + H + cDPG  (cytosol_0)
   Genes: RefSeq_._1000569_._4_._NZ_AFUG01000011_._CDS_._1509_._2699_._rev

1076. ATP R glycerate 2 phosphotransferase (modelB_rxn08647_c0)
   ATP + Glycerate <-> ADP + H + 2 Phospho D glycerate  (cytosol_0)
   Genes: (fig|1000569.4.peg.586) or (fig|1000569.4.peg.947)

1077. sedoheptulose 7 phosphate D glyceraldehyde 3 phosphate glyceronetransferase (modelB_rxn01333_c0)
   Glyceraldehyde3 phosphate + Sedoheptulose7 phosphate <-> D fructose 6 phosphate + D Erythrose4 phosphate  (cytosol_0)
   Genes: RefSeq_._1000569_._4_._NZ_AFUG01000005_._CDS__SBML_DOT:SBML_DOT__1719_._rev

1078. ATP D fructose 6 phosphate 1 phosphotransferase (modelB_rxn00545_c0)
   ATP + D fructose 6 phosphate <-> ADP + H + D fructose 1 6 bisphosphate  (cytosol_0)
   Genes: (fig|1000569.4.peg.896) or RefSeq.1000569.4.NZ_AFUG01000032.CDS.25970.26932.fwd

1079. D Fructose 1 6 bisphosphate 1 phosphohydrolase (modelB_rxn00549_c0)
   H2O + D fructose 1 6 bisphosphate -> Phosphate + D fructose 6 phosphate  (cytosol_0)
   Genes: (fig|1000569.4.peg.830) or (fig|1000569.4.peg.782)

1080. D Fructose 6 phosphate D glyceraldehyde 3 phosphate glycolaldehyde transferase (modelB_rxn00785_c0)
   D fructose 6 phosphate + Glyceraldehyde3 phosphate <-> D Xylulose5 phosphate + D Erythrose4 phosphate  (cytosol_0)
   Genes: ((fig|1000569.4.peg.811) or RefSeq.1000569.4.NZ_AFUG01000029.CDS.21340.23334.rev) or (fig|1000569.4.peg.1179) or (fig|1000569.4.peg.1178)

1081. D Ribulose 5 phosphate 3 epimerase (modelB_rxn01116_c0)
   D Ribulose5 phosphate <-> D Xylulose5 phosphate  (cytosol_0)
   Genes: (fig|1000569.4.peg.1217) or RefSeq.1000569.4.NZ_AFUG01000040.CDS.33327.33980.rev

1082. Sedoheptulose 7 phosphate D glyceraldehyde 3 phosphate glycolaldehyde transferase (modelB_rxn01200_c0)
   Glyceraldehyde3 phosphate + Sedoheptulose7 phosphate <-> ribose 5 phosphate + D Xylulose5 phosphate  (cytosol_0)
   Genes: ((fig|1000569.4.peg.811) or RefSeq.1000569.4.NZ_AFUG01000029.CDS.21340.23334.rev) or (fig|1000569.4.peg.1179) or (fig|1000569.4.peg.1178)

1083. D ribose 5 phosphate aldose ketose isomerase (modelB_rxn00777_c0)
   ribose 5 phosphate <-> D Ribulose5 phosphate  (cytosol_0)
   Genes: fig|1000569.4.peg.672

1084. D ribulose 5 phosphate formate lyase L 3 4 dihydroxybutan 2 one 4 phosphate forming (modelB_rxn05040_c0)
   D Ribulose5 phosphate -> Formate + H + 3 4 dihydroxy 2 butanone4 phosphate  (cytosol_0)
   Genes: ((fig|1000569.4.peg.777) or (fig|1000569.4.peg.1090)) and ((fig|1000569.4.peg.777) or (fig|1000569.4.peg.1090))

1085. formamidopyrimidine nucleoside triphosphate amidohydrolase (modelB_rxn03419_c0)
   H2O + Formamidopyrimidine nucleoside triphosphate <-> Formate + H + 2 5 Diaminopyrimidine nucleoside triphosphate  (cytosol_0)
   Genes: (fig|1000569.4.peg.486) or (fig|1000569.4.peg.1433)

1086. R04488 (modelB_rxn11610_c0)
   H2O + 4 Carboxy 2 hydroxymuconate semialdehyde <-> Formate + H + 4 Methylene 2 oxoglutarate  (cytosol_0)
   Genes: fig|1000569.4.peg.94

1087. propanoyl CoA formate C propanoyltransferase (modelB_rxn04794_c0)
   CoA + 2 Oxobutyrate <-> Formate + Propionyl CoA  (cytosol_0)
   Genes: (fig|1000569.4.peg.1446) or (fig|1000569.4.peg.1201)

1088. S lactate acetaldehyde lyase formate forming (modelB_rxn00542_c0)
   L Lactate <-> Formate + Acetaldehyde  (cytosol_0)
   Genes: (fig|1000569.4.peg.1426) or RefSeq.1000569.4.NZ_AFUG01000048.CDS.7463.8230.rev

1089. Acetyl CoA formate C acetyltransferase (modelB_rxn00157_c0)
   Acetyl CoA + Formate <-> CoA + Pyruvate  (cytosol_0)
   Genes: ((fig|1000569.4.peg.1446) or (fig|1000569.4.peg.1201)) or ((fig|1000569.4.peg.1445) or (fig|1000569.4.peg.1200))

1090. 3 mercaptopyruvate cyanide sulfurtransferase (modelB_rxn02230_c0)
   HCN + Mercaptopyruvate <-> Pyruvate + H + Thiocyanate  (cytosol_0)
   Genes: RefSeq.1000569.4.NZ_AFUG01000043.CDS.88691.89683.rev or (fig|1000569.4.peg.1383)

1091. 1 Deoxy D xylulose 5 phosphate pyruvate lyase carboxylating (modelB_rxn03909_c0)
   Pyruvate + H + Glyceraldehyde3 phosphate -> CO2 + 1 deoxy D xylulose5 phosphate  (cytosol_0)
   Genes: unknown gene

1092. 1 Deoxy D xylulose 5 phosphate isomeroreductase (modelB_rxn03958_c0)
   NADP + 2 C methyl D erythritol4 phosphate <-> NADPH + H + 1 deoxy D xylulose5 phosphate  (cytosol_0)
   Genes: (fig|1000569.4.peg.491) or RefSeq.1000569.4.NZ_AFUG01000011.CDS.28040.29203.rev

1093. thiazole phosphate synthesis (modelB_rxn09310_c0)
   ATP + L Tyrosine + L Cysteine + 1 deoxy D xylulose5 phosphate -> H2O + CO2 + PPi + AMP + L Alanine + 2 H + 4 Methyl 5 2 phosphoethyl thiazole + 4 Hydroxy benzylalcohol  (cytosol_0)
   Genes: unknown gene and RefSeq.1000569.4.NZ_AFUG01000044.CDS.2014.2784.rev and (fig|1000569.4.peg.336) and RefSeq.1000569.4.NZ_AFUG01000044.CDS.837.2000.rev and unknown genes

1094. methionyl aminopeptidase (modelB_rxn12644_c0)
   H2O + ala L Thr L <-> L Alanine + L Threonine  (cytosol_0)
   Genes: (fig|1000569.4.peg.533) or (fig|1000569.4.peg.1261) or (fig|1000569.4.peg.995)

1095. RXN0 6976c (modelB_rxn12639_c0)
   H2O + Ala Gln <-> L Alanine + L Glutamine  (cytosol_0)
   Genes: (fig|1000569.4.peg.533) or (fig|1000569.4.peg.1261) or (fig|1000569.4.peg.995)

1096. UDP N acetylmuramate L alanine ligase ADP forming (modelB_rxn02286_c0)
   ATP + L Alanine + UDP MurNAc -> ADP + Phosphate + H + UDP N acetylmuramoyl L alanine  (cytosol_0)
   Genes: (fig|1000569.4.peg.345) or RefSeq.1000569.4.NZ_AFUG01000043.CDS.1589.2263.fwd

1097. RXN0 6975c (modelB_rxn12633_c0)
   H2O + ala L asp L <-> L Alanine + L Aspartate  (cytosol_0)
   Genes: (fig|1000569.4.peg.533) or (fig|1000569.4.peg.1261) or (fig|1000569.4.peg.995)

1098. alanine racemase (modelB_rxn00283_c0)
   L Alanine <-> D Alanine  (cytosol_0)
   Genes: (fig|1000569.4.peg.408) or RefSeq.1000569.4.NZ_AFUG01000008.CDS.139336.140505.rev

1099. isoheptadecanoyl lipoteichoic acid synthesis n24 unlinked D alanine substituted (modelB_rxn10319_c0)
   24 ATP + 24 D Alanine + Isoheptadecanoyllipoteichoic acid n24 linked unsubstituted -> 24 PPi + 24 AMP + 48 H + Isoheptadecanoyllipoteichoic acid n24 linked D alanine substituted  (cytosol_0)
   Genes: unknown gene

1100. stearoyl lipoteichoic acid synthesis n24 unlinked D alanine substituted (modelB_rxn10318_c0)
   24 ATP + 24 D Alanine + Stearoyllipoteichoic acid n24 linked unsubstituted -> 24 PPi + 24 AMP + 48 H + Stearoyllipoteichoic acid n24 linked D alanine substituted  (cytosol_0)
   Genes: unknown gene

1101. anteisoheptadecanoyl lipoteichoic acid synthesis n24 unlinked D alanine substituted (modelB_rxn10320_c0)
   24 ATP + 24 D Alanine + Anteisoheptadecanoyllipoteichoic acid n24 linked unsubstituted -> 24 PPi + 24 AMP + 48 H + Anteisoheptadecanoyllipoteichoic acid n24 linked D alanine substituted  (cytosol_0)
   Genes: unknown gene

1102. D alanine D alanine ligase ADP forming (modelB_rxn00851_c0)
   ATP + 2 D Alanine -> ADP + Phosphate + H + Ala  (cytosol_0)
   Genes: unknown gene

1103. RXN0 6978c (modelB_rxn12642_c0)
   H2O + Ala His <-> L Alanine + L Histidine  (cytosol_0)
   Genes: (fig|1000569.4.peg.533) or (fig|1000569.4.peg.1261) or (fig|1000569.4.peg.995)

1104. methionyl aminopeptidase (modelB_rxn12636_c0)
   H2O + H + met L ala L <-> L Alanine + L Methionine  (cytosol_0)
   Genes: (fig|1000569.4.peg.533) or (fig|1000569.4.peg.1261) or (fig|1000569.4.peg.995)

1105. ATP L aspartate 4 phosphotransferase (modelB_rxn00337_c0)
   ATP + L Aspartate <-> ADP + 4 Phospho L aspartate  (cytosol_0)
   Genes: fig|1000569.4.peg.1207

1106. L Aspartate 4 semialdehyde NADP oxidoreductase phosphorylating (modelB_rxn01643_c0)
   NADPH + H + 4 Phospho L aspartate -> NADP + Phosphate + L Aspartate4 semialdehyde  (cytosol_0)
   Genes: (RefSeq.1000569.4.NZ_AFUG01000035.CDS.8572.9606.rev or (fig|1000569.4.peg.981)) or (RefSeq.1000569.4.NZ_AFUG01000035.CDS.8572.9606.rev or (fig|1000569.4.peg.981))

1107. L Homoserine NAD oxidoreductase (modelB_rxn01301_c0)
   NAD + L Homoserine <-> NADH + H + L Aspartate4 semialdehyde  (cytosol_0)
   Genes: (RefSeq.1000569.4.NZ_AFUG01000036.CDS.12341.13627.rev or (fig|1000569.4.peg.1099)) or (RefSeq.1000569.4.NZ_AFUG01000036.CDS.12341.13627.rev or (fig|1000569.4.peg.1099))

1108. L homoserine NADP oxidoreductase (modelB_rxn01302_c0)
   NADP + L Homoserine <-> NADPH + H + L Aspartate4 semialdehyde  (cytosol_0)
   Genes: (RefSeq.1000569.4.NZ_AFUG01000036.CDS.12341.13627.rev or (fig|1000569.4.peg.1099)) or (RefSeq.1000569.4.NZ_AFUG01000036.CDS.12341.13627.rev or (fig|1000569.4.peg.1099))

1109. 1 5 Phosphoribosyl 5 amino 4 carboxyimidazole L aspartate ligase ADP forming (modelB_rxn03147_c0)
   ATP + L Aspartate + 5 Phosphoribosyl 4 carboxy 5 aminoimidazole -> ADP + Phosphate + H + SAICAR  (cytosol_0)
   Genes: (fig|1000569.4.peg.1231) or (RefSeq.1000569.4.NZ_AFUG01000038.CDS.38851.39918.fwd or (fig|1000569.4.peg.1184))

1110. L arogenate 2 oxoglutarate aminotransferase (modelB_rxn01270_c0)
   Oxaloacetate + Pretyrosine <-> L Aspartate + Prephenate  (cytosol_0)
   Genes: (fig|1000569.4.peg.1429) or (fig|1000569.4.peg.421) or (fig|1000569.4.peg.1403)

1111. carbamoyl phosphate L aspartate carbamoyltransferase (modelB_rxn01018_c0)
   L Aspartate + Carbamoylphosphate -> Phosphate + H + N Carbamoyl L aspartate  (cytosol_0)
   Genes: (fig|1000569.4.peg.12) or RefSeq.1000569.4.NZ_AFUG01000002.CDS.2446.3387.fwd

1112. S dihydroorotate amidohydrolase (modelB_rxn01465_c0)
   H2O + S Dihydroorotate <-> H + N Carbamoyl L aspartate  (cytosol_0)
   Genes: RefSeq.1000569.4.NZ_AFUG01000002.CDS.3371.4660.fwd or (fig|1000569.4.peg.13)

1113. L aspartate 1 carboxy lyase beta alanine forming (modelB_rxn00346_c0)
   L Aspartate + H -> CO2 + beta Alanine  (cytosol_0)
   Genes: ((fig|1000569.4.peg.1350) or RefSeq.1000569.4.NZ_AFUG01000043.CDS.56131.56514.fwd) or (fig|1000569.4.peg.588)

1114. 3 aminopropanal NAD oxidoreductase (modelB_rxn00653_c0)
   NADH + 2 H + beta Alanine <-> H2O + NAD + 3 Aminopropanal  (cytosol_0)
   Genes: fig|1000569.4.peg.30

1115. Pantoate beta alanine ligase AMP forming (modelB_rxn01791_c0)
   ATP + beta Alanine + Pantoate -> PPi + AMP + 2 H + PAN  (cytosol_0)
   Genes: (fig|1000569.4.peg.1349) or RefSeq.1000569.4.NZ_AFUG01000043.CDS.55279.56127.fwd

1116. ATP pantothenate 4 phosphotransferase (modelB_rxn12510_c0)
   ATP + PAN <-> ADP + H + 4 phosphopantothenate  (cytosol_0)
   Genes: fig|1000569.4.peg.1013

1117. 4 Phosphopantothenate L cysteine ligase (modelB_rxn09177_c0)
   CTP + L Cysteine + 4 phosphopantothenate -> PPi + CMP + 2 H + R 4 Phosphopantothenoyl L cysteine  (cytosol_0)
   Genes: (fig|1000569.4.peg.877) or (fig|1000569.4.peg.876)

1118. N R 4 Phosphopantothenoyl L cysteine carboxy lyase (modelB_rxn02341_c0)
   H + R 4 Phosphopantothenoyl L cysteine -> CO2 + Phosphopantetheine  (cytosol_0)
   Genes: ((fig|1000569.4.peg.877) or (fig|1000569.4.peg.876)) and ((fig|1000569.4.peg.877) or (fig|1000569.4.peg.876))

1119. ATP pantetheine 4 phosphate adenylyltransferase (modelB_rxn02175_c0)
   ATP + Phosphopantetheine <-> PPi + Dephospho CoA  (cytosol_0)
   Genes: fig|1000569.4.peg.1106

1120. ATP dephospho CoA 3 phosphotransferase (modelB_rxn00100_c0)
   ATP + Dephospho CoA -> ADP + CoA + H  (cytosol_0)
   Genes: RefSeq.1000569.4.NZ_AFUG01000004.CDS.27924.28526.rev or (fig|1000569.4.peg.61)

1121. 4 Phosphopantothenate L cysteine ligase (modelB_rxn12512_c0)
   ATP + L Cysteine + 4 phosphopantothenate -> PPi + AMP + 2 H + R 4 Phosphopantothenoyl L cysteine  (cytosol_0)
   Genes: (fig|1000569.4.peg.877) or (fig|1000569.4.peg.876)

1122. L Alanine 3 oxopropanoate aminotransferase (modelB_rxn00656_c0)
   Pyruvate + beta Alanine -> L Alanine + 3 Oxopropanoate  (cytosol_0)
   Genes: unknown gene

1123. 3 oxopropanoate NADP oxidoreductase CoA malonylating (modelB_rxn00532_c0)
   NADP + CoA + 3 Oxopropanoate <-> NADPH + H + Malonyl CoA  (cytosol_0)
   Genes: RefSeq.1000569.4.NZ_AFUG01000035.CDS.8572.9606.rev or (fig|1000569.4.peg.981)

1124. Acetyl CoA carbon dioxide ligase ADP forming (modelB_rxn00533_c0)
   ATP + Acetyl CoA + H2CO3 <-> ADP + Phosphate + H + Malonyl CoA  (cytosol_0)
   Genes: fig|1000569.4.peg.554

1125. b ketoacyl synthetase n C16 1 (modelB_rxn10036_c0)
   13 NADPH + Acetyl CoA + 19 H + 7 Malonyl CoA -> 6 H2O + 13 NADP + 8 CoA + 7 CO2 + hexadecenoate  (cytosol_0)
   Genes: unknown gene

1126. fatty acid CoA ligase hexadecenoate peroxisomal (modelB_rxn09450_c0)
   ATP + CoA + hexadecenoate -> PPi + AMP + Hexadecenoyl CoA  (cytosol_0)
   Genes: fig|1000569.4.peg.848

1127. Fatty acid oxidation n C16 1 (modelB_rxn10663_c0)
   7 H2O + ATP + 7 NAD + 8 CoA + 6 FAD + hexadecenoate -> 7 NADH + PPi + AMP + 8 Acetyl CoA + 2 H + 6 FADH2  (cytosol_0)
   Genes: unknown gene

1128. Acetyl CoA carbon dioxide ligase ADP forming (modelB_rxn06673_c0)
   Acetyl CoA + Carboxybiotin carboxyl carrier protein -> Malonyl CoA + Holo carboxylase  (cytosol_0)
   Genes: (fig|1000569.4.peg.552) and (fig|1000569.4.peg.552)